AGORA2 Campylobacter coli 1948: N-glycan degradation
Organism: Campylobacter coli 1948
4 reactions and 4 genes.

reaction | equation | compartment | EC | gene rule | PMID
AAGAAH: 1-beta-Aspartyl-N-acetyl-D-glucosaminylamine L-asparaginohydrolase | N4-(Acetyl-Beta-D-Glucosaminyl)Asparagine + H2O <-> N-acetyl-D-glucosamine + L-asparagine | cytosol | - | FOC43_RS01325 | -
ANANBGANANT: CMP-N-acetylneuraminate:alpha-N-acetylneuraminyl-2,3-beta-D-galactoside alpha-2,8-N-acetylneuraminyltransferase | CMP-N-acetyl-beta-neuraminate(2-) + alpha-N-acetylneuraminosyl-(2->3)-beta-D-galactosyl-(1->4)-beta-D-glucosylceramide(1-) <-> CMP + GD3 + H+ | cytosol | - | CCO61_RS03100 | -
ANANGAANT: CMP-N-acetylneuraminate:alpha-N-acetylneuraminyl-2,3-beta-D-galactoside alpha-2,8-N-acetylneuraminyltransferase | alpha-N-Acetylneuraminyl-2,3-beta-D-galactosyl-R + CMP-N-acetyl-beta-neuraminate(2-) <-> alpha-N-Acetylneuraminyl-2,8-alpha-N-acetylneuraminyl-2,3-beta-D- galactosyl-R + CMP + H+ | cytosol | - | CCO61_RS03100 | -
GALGGT: UDP-alpha-D-galactose:D-galactosyl-(1->4)-beta-D-glucosyl-R 3-beta-galactosyltransferase | D-Galactosyl-1,4-beta-D-glucosyl-R + UDP-D-galactose(2-) <-> D-Galactosyl-1,3-beta-D-galactosyl-1,4-beta-D-glucosyl-R + H+ + UDP | cytosol | - | CCO61_RS07905 or WP_002778080.1 | -